Purine metabolism in Clostridium ljungdahlii DSM 13528
Subsystem of Clostridium ljungdahlii DSM 13528_GCF_000143685.1.seed (wupeng1998/PEAR), a genome-scale metabolic model of Clostridium ljungdahlii DSM 13528. It holds 64 reactions and 64 genes.
The model file names no subsystems; reactions are grouped by the subsystem or pathway that their identifiers have in BiGG, VMH, KEGG or MetaCyc, so a group may be only a fragment of its pathway.

1. XTP pyrophosphohydrolase, EC 3.6.1.-, 3.6.1.19, 3.6.1.66
   H2O + XTP -> PPi + 2 H+ + XMP  (cytosol)
   Genes: WP_013240294.1

2. Xanthosine-5'-phosphate:L-glutamine amido-ligase (AMP-forming), EC 6.3.5.2
   H2O + ATP + L-Glutamine + XMP -> PPi + AMP + L-Glutamate + 3 H+ + GMP  (cytosol)
   Genes: WP_013240321.1 or WP_013240321.1

3. Guanosine 5'-monophosphate phosphohydrolase, EC 3.1.3.5
   H2O + GMP -> Phosphate + Guanosine  (cytosol)
   Genes: WP_013240098.1

4. guanosine:phosphate alpha-D-ribosyltransferase, EC 2.4.2.1, 2.4.2.15
   Phosphate + Guanosine <-> Guanine + Ribose 1-phosphate  (cytosol)
   Genes: WP_013238727.1

5. GMP:diphosphate 5-phospho-alpha-D-ribosyltransferase, EC 2.4.2.22, 2.4.2.7, 2.4.2.8
   PRPP + Guanine -> PPi + H+ + GMP  (cytosol)
   Genes: WP_013240020.1 or WP_013240731.1

6. ATP:GMP phosphotransferase, EC 2.7.4.8
   ATP + H+ + GMP <-> ADP + GDP  (cytosol)
   Genes: WP_013237917.1

7. Deoxyguanosine:orthophosphate ribosyltransferase, EC 2.4.2.1, 2.4.2.4
   Phosphate + Deoxyguanosine <-> Guanine + deoxyribose-1-phosphate  (cytosol)
   Genes: WP_013238727.1

8. Guanine aminohydrolase, EC 3.5.4.3
   H2O + H+ + Guanine -> NH3 + XAN  (cytosol)
   Genes: WP_013239044.1 or WP_029170214.1 or WP_013239690.1

9. hypoxanthine:NAD+ oxidoreductase, EC 1.17.1.4
   H2O + NAD + HYXN <-> NADH + H+ + XAN  (cytosol)
   Genes: WP_013239008.1 or WP_013239037.1 or WP_013239631.1 or WP_013239053.1 or WP_013239061.1 or WP_013239036.1 or WP_013239630.1 or WP_013239009.1 or WP_013239038.1 or WP_013239039.1 or WP_013239053.1 or WP_013239061.1 or WP_013239007.1 or WP_013239632.1

10. xanthine:NAD+ oxidoreductase, EC 1.1.1.204, 1.17.1.4
   H2O + NAD + XAN -> NADH + H+ + Urate  (cytosol)
   Genes: (WP_013239038.1 or WP_013239039.1 or WP_013239053.1 or WP_013239061.1 or WP_013239007.1 or WP_013239632.1) and (WP_013239008.1 or WP_013239037.1 or WP_013239631.1 or WP_013239053.1 or WP_013239061.1) and (WP_013239036.1 or WP_013239630.1 or WP_013239009.1)

11. XMP:pyrophosphate phosphoribosyltransferase, EC 2.4.2.22, 2.4.2.8
   PRPP + XAN -> PPi + H+ + XMP  (cytosol)
   Genes: WP_013238173.1

12. Xanthosine 5'-phosphate phosphohydrolase, EC 3.1.3.5
   H2O + XMP -> Phosphate + Xanthosine  (cytosol)
   Genes: WP_013240098.1

13. Xanthosine:orthophosphate ribosyltransferase, EC 2.4.2.-, 2.4.2.1
   Phosphate + Xanthosine <-> XAN + Ribose 1-phosphate  (cytosol)
   Genes: WP_013238727.1

14. inosine:phosphate alpha-D-ribosyltransferase, EC 2.4.2.1, 2.4.2.15
   Phosphate + Inosine <-> HYXN + Ribose 1-phosphate  (cytosol)
   Genes: WP_013238727.1

15. IMP:diphosphate phospho-D-ribosyltransferase, EC 2.4.2.8
   PRPP + HYXN -> PPi + H+ + IMP  (cytosol)
   Genes: WP_013240020.1 or WP_013240731.1

16. IMP:L-aspartate ligase (GDP-forming), EC 6.3.4.4
   GTP + L-Aspartate + IMP -> Phosphate + GDP + 2 H+ + Adenylosuccinate  (cytosol)
   Genes: WP_013240799.1

17. N6-(1,2-dicarboxyethyl)AMP AMP-lyase (fumarate-forming), EC 4.3.2.2
   Adenylosuccinate <-> AMP + Fumarate  (cytosol)
   Genes: WP_013238002.1 or WP_013238002.1

18. 1-(5'-Phosphoribosyl)-5-amino-4-(N-succinocarboxamide)-imidazole AMP-lyase, EC 4.3.2.2
   SAICAR <-> H+ + Fumarate + AICAR  (cytosol)
   Genes: WP_013238002.1

19. 1-(5'-Phosphoribosyl)-5-amino-4-imidazolecarboxamide:pyrophosphate phosphoribosyltransferase, EC 2.4.2.7
   PPi + H+ + AICAR <-> PRPP + 5-Amino-4-imidazolecarboxyamide  (cytosol)
   Genes: WP_013240000.1

20. AMP:diphosphate phospho-D-ribosyltransferase, EC 2.4.2.7, 2.4.2.8
   PRPP + Adenine -> PPi + AMP + H+  (cytosol)
   Genes: WP_013240000.1

21. 5-phosphoribosylamine:diphosphate phospho-alpha-D-ribosyltransferase (glutamate-amidating), EC 2.4.2.14
   H2O + L-Glutamine + PRPP -> PPi + L-Glutamate + H+ + 5-Phosphoribosylamine  (cytosol)
   Genes: WP_013237521.1

22. 5-Phospho-D-ribosylamine:glycine ligase (ADP-forming), EC 6.3.4.13
   ATP + Glycine + 5-Phosphoribosylamine -> ADP + Phosphate + H+ + GAR  (cytosol)
   Genes: WP_013237525.1

23. 10-Formyltetrahydrofolate:5'-phosphoribosylglycinamide formyltransferase, EC 2.1.2.2
   10-Formyltetrahydrofolate + GAR <-> H+ + Tetrahydrofolate + N-Formyl-GAR  (cytosol)
   Genes: WP_013237523.1

24. 10-Formyltetrahydrofolate:5'-phosphoribosyl-5-amino-4-imidazolecarboxamide formyltransferase, EC 2.1.2.3
   10-Formyltetrahydrofolate + AICAR <-> Tetrahydrofolate + FAICAR  (cytosol)
   Genes: WP_013238871.1 or WP_013237524.1

25. IMP 1,2-hydrolase (decyclizing), EC 2.1.2.3, 3.5.4.10
   H2O + IMP <-> FAICAR  (cytosol)
   Genes: WP_013237524.1

26. 5'-Phosphoribosylformylglycinamide:L-glutamine amido-ligase (ADP-forming), EC 6.3.5.3
   H2O + ATP + L-Glutamine + N-Formyl-GAR -> ADP + Phosphate + L-Glutamate + H+ + 5'-Phosphoribosylformylglycinamidine  (cytosol)
   Genes: WP_013237819.1 and WP_013237819.1

27. 2-(Formamido)-N1-(5-phosphoribosyl)acetamidine cyclo-ligase (ADP-forming), EC 6.3.3.1
   ATP + 5'-Phosphoribosylformylglycinamidine -> ADP + Phosphate + H+ + AIR  (cytosol)
   Genes: WP_013237522.1

28. Inosine 5'-monophosphate phosphohydrolase, EC 3.1.3.5, 3.1.3.99
   H2O + IMP -> Phosphate + Inosine  (cytosol)
   Genes: WP_013240098.1

29. IMP:NAD+ oxidoreductase, EC 1.1.1.205
   H2O + NAD + IMP <-> NADH + H+ + XMP  (cytosol)
   Genes: WP_013240322.1

30. Deoxyinosine:orthophosphate ribosyltransferase, EC 2.4.2.1, 2.4.2.4
   Phosphate + Deoxyinosine <-> HYXN + deoxyribose-1-phosphate  (cytosol)
   Genes: WP_013238727.1

31. Deoxyadenosine:orthophosphate ribosyltransferase, EC 2.4.2.1
   Phosphate + Deoxyadenosine <-> Adenine + deoxyribose-1-phosphate  (cytosol)
   Genes: WP_013238727.1

32. Adenine aminohydrolase, EC 3.5.4.2
   H2O + H+ + Adenine -> NH3 + HYXN  (cytosol)
   Genes: WP_013239042.1 or WP_013239260.1 or WP_013239628.1

33. Adenosine:phosphate alpha-D-ribosyltransferase, EC 2.4.2.1
   Phosphate + Adenosine <-> Adenine + Ribose 1-phosphate  (cytosol)
   Genes: WP_013238727.1

34. guanosine-3',5'-bis(diphosphate) 3'-diphosphohydrolase, EC 3.1.7.2
   H2O + Guanosine 3',5'-bis(diphosphate) -> PPi + GDP  (cytosol)
   Genes: WP_013239999.1

35. Inosine 5'-triphosphate pyrophosphohydrolase, EC 3.6.1.-, 3.6.1.19, 3.6.1.8
   H2O + ITP -> PPi + 2 H+ + IMP  (cytosol)
   Genes: WP_013240294.1

36. ATP:AMP phosphotransferase, EC 2.7.4.3
   ATP + AMP + H+ <-> 2 ADP  (cytosol)
   Genes: WP_013240671.1

37. 2'-Deoxyguanosine 5'-triphosphate:oxydized-thioredoxin 2'-oxidoreductase, EC 1.17.4.2
   GTP + trdrd -> H2O + dGTP + trdox  (cytosol)
   Genes: WP_013236874.1

38. dGTP:pyruvate 2-O-phosphotransferase, EC 2.7.1.40
   Pyruvate + dGTP <-> Phosphoenolpyruvate + H+ + dGDP  (cytosol)
   Genes: WP_013237008.1

39. dATP:pyruvate 2-O-phosphotransferase, EC 2.7.1.40
   Pyruvate + dATP <-> Phosphoenolpyruvate + H+ + dADP  (cytosol)
   Genes: WP_013237008.1

40. ATP:dAMP phosphotransferase, EC 2.7.4.11, 2.7.4.3
   ATP + H+ + dAMP <-> ADP + dADP  (cytosol)
   Genes: WP_013240671.1

41. ATP:(d)GMP phosphotransferase, EC 2.7.4.12, 2.7.4.8
   ATP + H+ + dGMP <-> ADP + dGDP  (cytosol)
   Genes: WP_013237917.1

42. dGTP triphosphohydrolase, EC 3.1.5.1
   H2O + dGTP <-> Deoxyguanosine + Triphosphate  (cytosol)
   Genes: WP_013237094.1

43. 2'-Deoxyguanosine 5'-triphosphate diphosphohydrolase, EC 3.6.1.-, 3.6.1.19
   H2O + dGTP -> PPi + 2 H+ + dGMP  (cytosol)
   Genes: WP_013240740.1

44. 2'-Deoxyguanosine 5'-monophosphate phosphohydrolase, EC 3.1.3.5
   H2O + dGMP -> Phosphate + Deoxyguanosine  (cytosol)
   Genes: WP_013240098.1

45. Adenosine 5'-monophosphate phosphohydrolase, EC 3.1.3.5
   H2O + AMP -> Phosphate + Adenosine  (cytosol)
   Genes: WP_013240098.1

46. Adenosine aminohydrolase, EC 3.5.4.4
   H2O + H+ + Adenosine -> NH3 + Inosine  (cytosol)
   Genes: WP_013239469.1

47. 5-carboxyamino-1-(5-phospho-D-ribosyl)imidazole carboxymutase, EC 5.4.99.18
   5-phosphoribosyl-5-carboxyaminoimidazole <-> 5'-Phosphoribosyl-4-carboxy-5-aminoimidazole  (cytosol)
   Genes: WP_013237519.1

48. 1-(5-Phosphoribosyl)-5-amino-4-carboxyimidazole:L-aspartate ligase (ADP-forming), EC 6.3.2.6
   ATP + L-Aspartate + 5'-Phosphoribosyl-4-carboxy-5-aminoimidazole -> ADP + Phosphate + H+ + SAICAR  (cytosol)
   Genes: WP_013237520.1

49. ADPribose ribophosphohydrolase, EC 3.6.1.-, 3.6.1.13, 3.6.1.21
   H2O + ADPribose -> AMP + 2 H+ + ribose-5-phosphate  (cytosol)
   Genes: WP_013239835.1 or WP_013237789.1

50. GTP:pyruvate 2-O-phosphotransferase, EC 2.7.1.40
   Pyruvate + GTP -> GDP + Phosphoenolpyruvate + H+  (cytosol)
   Genes: WP_013237008.1

51. ATP:GTP 3'-diphosphotransferase, EC 2.7.6.5
   ATP + GTP -> AMP + 2 H+ + Guanosine 5'-triphosphate,3'-diphosphate  (cytosol)
   Genes: WP_013239999.1 or WP_013236959.1 or WP_013239699.1 or WP_013238650.1

52. ATP diphosphate-lyase (cyclizing; 3',5'-cyclic-AMP-forming), EC 4.6.1.1
   ATP -> PPi + H+ + cAMP  (cytosol)
   Genes: WP_013236964.1

53. GTP phosphohydrolase (vesicle-releasing), EC 3.6.1.15, 3.6.1.5, 3.6.5.1
   H2O + GTP -> Phosphate + GDP + H+  (cytosol)
   Genes: WP_013237928.1

54. 2'-Deoxyadenosine 5'-monophosphate phosphohydrolase, EC 3.1.3.5
   H2O + dAMP -> Phosphate + Deoxyadenosine  (cytosol)
   Genes: WP_013240098.1

55. Deoxyadenosine aminohydrolase, EC 3.5.4.4
   H2O + H+ + Deoxyadenosine -> NH3 + Deoxyinosine  (cytosol)
   Genes: WP_013239469.1

56. GTP diphosphohydrolase (diphosphate-forming), EC 3.6.1.19, 3.6.1.8
   H2O + GTP -> PPi + 2 H+ + GMP  (cytosol)
   Genes: WP_013240740.1

57. 2'-Deoxyguanosine 5'-diphosphate:oxidized-thioredoxin 2'-oxidoreductase, EC 1.17.4.1
   GDP + trdrd -> H2O + dGDP + trdox  (cytosol)
   Genes: WP_013239379.1 or WP_013239424.1 or WP_013240639.1

58. ATP:carbamate phosphotransferase, EC 2.7.2.2
   ATP + CO2 + NH3 <-> ADP + 2 H+ + Carbamoylphosphate  (cytosol)
   Genes: WP_013239444.1 or WP_013240819.1 or WP_013239028.1 or WP_013239005.1 or WP_013237595.1 or WP_013238191.1

59. ATP diphosphohydrolase (diphosphate-forming), EC 3.6.1.8
   H2O + ATP -> PPi + AMP + 2 H+  (cytosol)
   Genes: WP_013240740.1

60. 2'-Deoxyinosine-5'-triphosphate pyrophosphohydrolase, EC 3.6.1.-, 3.6.1.19
   H2O + dITP -> PPi + 2 H+ + dIMP  (cytosol)
   Genes: WP_013240294.1

61. 2'-Deoxyadenosine 5'-triphosphate:oxydized-thioredoxin 2'-oxidoreductase, EC 1.17.4.2
   ATP + trdrd -> H2O + dATP + trdox  (cytosol)
   Genes: WP_013236874.1

62. (S)(+)-Allantoin amidohydrolase, EC 3.5.2.5
   H2O + (S)-(+)-allantoin -> H+ + Allantoate  (cytosol)
   Genes: WP_013238194.1 or WP_013238195.1

63. rxn04457
   5-Hydroxy-2-oxo-4-ureido-2,5-dihydro-1H-imidazole-5-carboxylate -> CO2 + (R)-Allantoin  (cytosol)

64. ATP:GDP phosphotransferase, EC 2.7.4.6
   ATP + GDP -> ADP + GTP  (cytosol)